One subsystem of Enterobacter_cloacae (RamanLab/Metabolic-Modelling-of-the-ISS-Microbiome), a genome-scale metabolic model of Enterobacter cloacae: 4 reactions and 2 genes.
The model file names no subsystems; reactions are grouped by the subsystem or pathway that their identifiers have in BiGG, VMH, KEGG or MetaCyc, so a group may be only a fragment of its pathway.

1. ATP:4-amino-5-hydroxymethyl-2-methylpyrimidine 5-phosphotransferase, EC 2.7.1.49
   ATP + Toxopyrimidine <=> ADP + H+ + 4-Amino-5-phosphomethyl-2-methylpyrimidine  (cytosol)
   Genes: B1H42_04700

2. ATP:4-amino-2-methyl-5-phosphomethylpyrimidine phosphotransferase, EC 2.7.4.7
   ATP + H+ + 4-Amino-5-phosphomethyl-2-methylpyrimidine <=> ADP + 4-Amino-2-methyl-5-diphosphomethylpyrimidine  (cytosol)
   Genes: B1H42_04700

3. ATP:4-methyl-5-(2-hydroxyethyl)-thiazole 2-phosphotransferase, EC 2.7.1.50
   ATP + 4-Methyl-5--2-hydroxyethyl-thiazole <=> ADP + H+ + 4-Methyl-5--2-phosphoethyl-thiazole  (cytosol)
   Genes: B1H42_04705

4. ATP:thiamine diphosphotransferase, EC 2.7.6.2
   Thiamin + ATP => H+ + TPP + AMP  (cytosol)

Subsystem: Thiamine metabolism